One subsystem of bin16_IDBA_re-assembly_contigs.fa_assembly.RAST.mdl (vicru93/Community-scale-metabolic-modelling-in-AD), a genome-scale metabolic model of an organism or community that the file does not name: 8 reactions and 14 genes.
The model file names no subsystems; reactions are grouped by the subsystem or pathway that their identifiers have in BiGG, VMH, KEGG or MetaCyc, so a group may be only a fragment of its pathway.

1. Lactose galactohydrolase, EC 3.2.1.23, 3.2.1.108
   H2O + LACT <-> D-Glucose + Galactose  (cytosol)
   Genes: bin16_IDBA_re-assembly_contigs.fa_assembly.RAST.CDS.1370 and bin16_IDBA_re-assembly_contigs.fa_assembly.RAST.CDS.1370_mRNA
   Rhea 28662, 10079; KEGG R06114, R01100; MetaNetX MNXR101000

2. Maltodextrin glucosidase (maltotetraose)
   H2O + Maltotetraose <-> D-Glucose + Amylotriose  (cytosol)
   Genes: bin16_IDBA_re-assembly_contigs.fa_assembly.RAST.CDS.502 and bin16_IDBA_re-assembly_contigs.fa_assembly.RAST.CDS.502_mRNA
   MetaNetX MNXR140105, MNXR142333

3. Maltodextrin glucosidase (maltoheptaose)
   H2O + Maltoheptaose <-> D-Glucose + Maltohexaose  (cytosol)
   Genes: bin16_IDBA_re-assembly_contigs.fa_assembly.RAST.CDS.502 and bin16_IDBA_re-assembly_contigs.fa_assembly.RAST.CDS.502_mRNA
   MetaNetX MNXR138618

4. Maltodextrin phosphorylase (maltohexaose)
   Phosphate + Maltohexaose <-> Glucose-1-phosphate + Maltopentaose  (cytosol)
   Genes: bin16_IDBA_re-assembly_contigs.fa_assembly.RAST.CDS.606_mRNA and bin16_IDBA_re-assembly_contigs.fa_assembly.RAST.CDS.606
   MetaNetX MNXR140397, MNXR138620

5. Maltodextrin phosphorylase (maltopentaose)
   Phosphate + Maltopentaose <-> Glucose-1-phosphate + Maltotetraose  (cytosol)
   Genes: bin16_IDBA_re-assembly_contigs.fa_assembly.RAST.CDS.606_mRNA and bin16_IDBA_re-assembly_contigs.fa_assembly.RAST.CDS.606
   MetaNetX MNXR140396, MNXR138619

6. Acetyl-CoA:maltose O-acetyltransferase, EC 2.3.1.79
   Acetyl-CoA + Maltose -> CoA + Acetyl-maltose  (cytosol)
   Genes: bin16_IDBA_re-assembly_contigs.fa_assembly.RAST.CDS.1476 and bin16_IDBA_re-assembly_contigs.fa_assembly.RAST.CDS.1476_mRNA
   Rhea 10459; KEGG R06251, R01556; MetaNetX MNXR101351

7. ATP:D-fructose 6-phosphotransferase, EC 2.7.1.1, 2.7.1.4
   ATP + D-Fructose -> ADP + H+ + D-fructose-6-phosphate  (cytosol)
   Genes: bin16_IDBA_re-assembly_contigs.fa_assembly.RAST.CDS.270_mRNA and bin16_IDBA_re-assembly_contigs.fa_assembly.RAST.CDS.270
   Rhea 16128; KEGG R00760; MetaNetX MNXR138514

8. Glycerone phosphate phosphohydrolase (alkaline optimum), EC 3.1.3.1, 3.1.3.2
   H2O + Glycerone-phosphate -> Phosphate + Glycerone  (cytosol)
   Genes: bin16_IDBA_re-assembly_contigs.fa_assembly.RAST.CDS.1616 and bin16_IDBA_re-assembly_contigs.fa_assembly.RAST.CDS.1616_mRNA and bin16_IDBA_re-assembly_contigs.fa_assembly.RAST.CDS.1589 and bin16_IDBA_re-assembly_contigs.fa_assembly.RAST.CDS.1589_mRNA
   Rhea 51731, 51729; KEGG R01010; MetaNetX MNXR95764

Genes: bin16_IDBA_re-assembly_contigs.fa_assembly.RAST.CDS.1370, bin16_IDBA_re-assembly_contigs.fa_assembly.RAST.CDS.1370_mRNA, bin16_IDBA_re-assembly_contigs.fa_assembly.RAST.CDS.606_mRNA, bin16_IDBA_re-assembly_contigs.fa_assembly.RAST.CDS.606, bin16_IDBA_re-assembly_contigs.fa_assembly.RAST.CDS.1476, bin16_IDBA_re-assembly_contigs.fa_assembly.RAST.CDS.1476_mRNA, bin16_IDBA_re-assembly_contigs.fa_assembly.RAST.CDS.270_mRNA, bin16_IDBA_re-assembly_contigs.fa_assembly.RAST.CDS.270, bin16_IDBA_re-assembly_contigs.fa_assembly.RAST.CDS.502, bin16_IDBA_re-assembly_contigs.fa_assembly.RAST.CDS.502_mRNA, bin16_IDBA_re-assembly_contigs.fa_assembly.RAST.CDS.1616, bin16_IDBA_re-assembly_contigs.fa_assembly.RAST.CDS.1616_mRNA, bin16_IDBA_re-assembly_contigs.fa_assembly.RAST.CDS.1589, bin16_IDBA_re-assembly_contigs.fa_assembly.RAST.CDS.1589_mRNA

Subsystem: Alternate Carbon Metabolism